AGORA2 Salmonella enterica subsp enterica serovar Newport str CVM 21539: Histidine metabolism
Organism: Salmonella enterica subsp enterica serovar Newport str CVM 21539
19 reactions and 26 genes.

1. ATP phosphoribosyltransferase, EC 2.4.2.17
   ATP + 5-Phospho-alpha-D-ribose 1-diphosphate => Diphosphate + 1-(5-Phosphoribosyl)-ATP  (cytosol)
   Genes: 789644.3.3495_1.peg

2. phosphoribosyl-ATP pyrophosphatase, EC 3.6.1.31
   Water + 1-(5-Phosphoribosyl)-ATP => proton + Diphosphate + 1-(5-Phosphoribosyl)-AMP  (cytosol)
   Genes: 789644.3.3488_5_4.peg

3. phosphoribosyl-AMP cyclohydrolase, EC 3.5.4.19
   Water + 1-(5-Phosphoribosyl)-AMP => 1-(5-Phosphoribosyl)-5-[(5-phosphoribosylamino)methylideneamino]imidazole-4-carboxamide  (cytosol)
   Genes: 789644.3.3488_5_4.peg

4. 1-(5-phosphoribosyl)-5-[(5-phosphoribosylamino)methylideneamino)imidazole-4-carboxamide isomerase, EC 5.3.1.16
   1-(5-Phosphoribosyl)-5-[(5-phosphoribosylamino)methylideneamino]imidazole-4-carboxamide <=> 5-[(5-phospho-1-deoxyribulos-1-ylamino)methylideneamino]-1-(5-phosphoribosyl)imidazole-4-carboxamide  (cytosol)
   Genes: 789644.3.3490_6.peg

5. Imidazole-glycerol-3-phosphate synthase, EC 2.4.2.-
   L-glutamine + 5-[(5-phospho-1-deoxyribulos-1-ylamino)methylideneamino]-1-(5-phosphoribosyl)imidazole-4-carboxamide => 5-Amino-1-(5-Phospho-D-ribosyl)imidazole-4-carboxamide + D-erythro-1-(Imidazol-4-yl)glycerol 3-phosphate + L-glutamate + proton  (cytosol)
   Genes: 789644.3.3491_7.peg

6. imidazoleglycerol-phosphate dehydratase, EC 4.2.1.19
   D-erythro-1-(Imidazol-4-yl)glycerol 3-phosphate => Water + 3-(Imidazol-4-yl)-2-oxopropyl phosphate  (cytosol)
   Genes: 789644.3.3492_11_8.peg

7. Histidinol-phosphate aminotransferase (EC 2.6.1.9)
   2-Oxoglutarate + L-Histidinol phosphate <=> L-glutamate + 3-(Imidazol-4-yl)-2-oxopropyl phosphate  (cytosol)
   Genes: 789644.3.3493_9.peg

8. histidinol-phosphatase, EC 3.1.3.15
   Water + L-Histidinol phosphate => L-Histidinol + hydrogenphosphate  (cytosol)
   Genes: 789644.3.3492_11_8.peg

9. histidinol dehydrogenase, EC 1.1.1.23
   Water + L-Histidinol + 2 Nicotinamide adenine dinucleotide => 3 proton + L-histidine + 2 Nicotinamide adenine dinucleotide - reduced  (cytosol)
   Genes: 789644.3.3494_15.peg

10. Histidase, EC 4.3.1.3
   L-histidine => Ammonium + Urocanate  (cytosol)
   Genes: SEEN539_RS27015 or WP_001095242.1

11. Urocanase, EC 4.2.1.49
   Water + Urocanate => 4-Imidazolone-5-propanoate  (cytosol)
   Genes: WP_001115209.1 or SEEN539_RS27020

12. Imidazolonepropionase, EC 3.5.2.7
   4-Imidazolone-5-propanoate + Water => N-Formimidoyl-L-glutamate + proton  (cytosol)
   Genes: SEEN539_RS27035 or WP_001249482.1

13. formimidoylglutamase, EC 3.5.3.8
   N-Formimidoyl-L-glutamate + Water + proton => Formamide + L-glutamate  (cytosol)
   Genes: SEEN539_RS27030 or SEEN539_RS25975

14. Histidine Decarboxylase, EC 4.1.1.22, 4.1.1.28
   proton + L-histidine => Carbon dioxide + Histamine  (cytosol)
   Genes: WP_001005548.1 or SEEN539_RS24675

15. L-histidinol:NAD+ oxidoreductase
   L-Histidinol + Nicotinamide adenine dinucleotide <=> proton + L-Histidinal + Nicotinamide adenine dinucleotide - reduced  (cytosol)
   Genes: (WP_000009611.1 or SEEN539_RS40250) or (WP_000009611.1 or SEEN539_RS40250)

16. L-histidinal:NAD+ oxidoreductase
   Water + L-Histidinal + Nicotinamide adenine dinucleotide => 2 proton + L-histidine + Nicotinamide adenine dinucleotide - reduced  (cytosol)
   Genes: (WP_000009611.1 or SEEN539_RS40250) or (SEEN539_RS40250 or WP_000009611.1)

17. Imidazole Acetaldeyde Dehydrogenase, EC 1.2.1.3
   Water + imidazole-4-acetaldehyde + Nicotinamide adenine dinucleotide => 2 proton + imidazol-4-ylacetate + Nicotinamide adenine dinucleotide - reduced  (cytosol)
   Genes: SEEN539_RS36270 or WP_000183985.1 or WP_000153505.1 or WP_001097672.1

18. iad[c] amidohydrolase, EC 3.5.1.4
   Water + Indole-3-acetamide => indole-3-acetate + Ammonium  (cytosol)
   Genes: SEEN539_RS37770 or SEEN539_RS39300

19. N-Formyl-L-aspartate amidohydrolase
   Water + N-Formyl-L-aspartate <=> L-aspartate + Formate  (cytosol)
   Genes: SEEN539_RS27990

Genes: 789644.3.3495_1.peg, SEEN539_RS27030, SEEN539_RS25975, SEEN539_RS27015, WP_001095242.1, WP_001005548.1, SEEN539_RS24675, 789644.3.3494_15.peg, WP_000009611.1, SEEN539_RS40250, 789644.3.3492_11_8.peg, 789644.3.3493_9.peg, 789644.3.3491_7.peg, SEEN539_RS36270, WP_000183985.1, WP_000153505.1, WP_001097672.1, SEEN539_RS37770, SEEN539_RS39300, SEEN539_RS27035, WP_001249482.1, SEEN539_RS27990, 789644.3.3488_5_4.peg, 789644.3.3490_6.peg, WP_001115209.1, SEEN539_RS27020